KBase model GCF_000328765.2: Glycerophospholipid metabolism
Organism: Tepidanaerobacter acetatoxydans Re1
77 reactions and 9 genes.
The model file names no subsystems; reactions are grouped by the subsystem or pathway that their identifiers have in BiGG, VMH, KEGG or MetaCyc, so a group may be only a fragment of its pathway.

reaction | equation | compartment | EC | gene rule | PMID
Lysophospholipase L1 (2-acylglycerophosphoethanolamine, n-C16:1) (periplasm) | H2O + 1-Acyl-sn-glycero-3-phosphoethanolamine hexadec-9-enoyl ⇌ H+ + Glycerophosphoethanolamine + hexadecenoate | cytosol | 3.1.1.5 | TEPIRE1_RS02700 | -
Lysophospholipase L2 (2-acylglycerophosphoethanolamine, n-C12:0) | H2O + 2-Acyl-sn-glycero-3-phosphoethanolamine dodecanoyl ⇌ H+ + Glycerophosphoethanolamine + ddca | cytosol | 3.1.1.5 | TEPIRE1_RS02700 | -
Lysophospholipase L1 (2-acylglycerophosphoethanolamine, n-C18:1) (periplasm) | H2O + L-2-Lysophosphatidylethanolamine ⇌ H+ + Glycerophosphoethanolamine + octadecenoate | cytosol | 3.1.1.5 | TEPIRE1_RS02700 | -
Lysophospholipase L2 (2-acylglycerophosphoethanolamine, n-C16:0) | H2O + 2-Acyl-sn-glycero-3-phosphoethanolamine (n-C16:0) ⇌ H+ + Palmitate + Glycerophosphoethanolamine | cytosol | 3.1.1.5 | TEPIRE1_RS02700 | -
Lysophospholipase L1 (2-acylglycerophosphotidate, n-C16:0) (periplasm) | H2O + 1-hexadecanoyl-sn-glycerol 3-phosphate ⇌ 2 H+ + Glycerol-3-phosphate + Palmitate | cytosol | 3.1.1.5 | TEPIRE1_RS02700 | -
Lysophospholipase L2 (2-acylglycerophosphotidate, n-C12:0) | H2O + 2-dodecanoyl-sn-glycerol 3-phosphate ⇌ 2 H+ + Glycerol-3-phosphate + ddca | cytosol | 3.1.1.5 | TEPIRE1_RS02700 | -
Lysophospholipase L1 (2-acylglycerophosphotidate, n-C12:0) (periplasm) | H2O + 1-dodecanoyl-sn-glycerol 3-phosphate ⇌ H+ + Glycerol-3-phosphate + ddca | cytosol | 3.1.1.5 | TEPIRE1_RS02700 | -
Lysophospholipase L2 (2-acylglycerophosphotidate, n-C18:1) | H2O + 2-octadec-11-enoyl-sn-glycerol 3-phosphate ⇌ 2 H+ + Glycerol-3-phosphate + octadecenoate | cytosol | 3.1.1.5 | TEPIRE1_RS02700 | -
Lysophospholipase L1 (2-acylglycerophosphotidate, n-C18:1) (periplasm) | H2O + 1-octadec-11-enoyl-sn-glycerol 3-phosphate ⇌ 2 H+ + Glycerol-3-phosphate + octadecenoate | cytosol | 3.1.1.5 | TEPIRE1_RS02700 | -
sn-Glycerol-3-phosphate:NADP+ 2-oxidoreductase | NADP + Glycerol-3-phosphate ⇌ NADPH + H+ + Glycerone-phosphate | cytosol | 1.1.1.94 | TEPIRE1_RS05760 | -
sn-Glycerol-3-phosphate:NAD+ 2-oxidoreductase | NAD + Glycerol-3-phosphate ⇌ NADH + H+ + Glycerone-phosphate | cytosol | 1.1.1.8, 1.1.1.94 | TEPIRE1_RS05760 | -
glycerol-3-phosphate acyltransferase (C18:0) | H+ + Glycerol-3-phosphate + Octadecanoyl-ACP → ACP + 1-octadecanoyl-sn-glycerol 3-phosphate | cytosol | 2.3.1.15 | TEPIRE1_RS05910 and TEPIRE1_RS02825 and TEPIRE1_RS05915 | -
Lysophospholipase L1 (2-acylglycerophosphotidate, n-C18:0) (periplasm) | H2O + 1-octadecanoyl-sn-glycerol 3-phosphate ⇌ H+ + Glycerol-3-phosphate + ocdca | cytosol | 3.1.1.5 | TEPIRE1_RS02700 | -
Lysophospholipase L2 (2-acylglycerophosphotidate, n-C18:0) | H2O + 2-octadecanoyl-sn-glycerol 3-phosphate ⇌ 2 H+ + Glycerol-3-phosphate + ocdca | cytosol | 3.1.1.5 | TEPIRE1_RS02700 | -
Lysophospholipase L2 (2-acylglycerophosphotidate, n-C16:1) | H2O + 2-hexadec-9-enoyl-sn-glycerol 3-phosphate ⇌ 2 H+ + Glycerol-3-phosphate + hexadecenoate | cytosol | 3.1.1.5 | TEPIRE1_RS02700 | -
glycerol-3-phosphate acyltransferase (C12:0) | Glycerol-3-phosphate + Dodecanoyl-ACP → ACP + 1-dodecanoyl-sn-glycerol 3-phosphate | cytosol | 2.3.1.15 | TEPIRE1_RS05910 and TEPIRE1_RS02825 and TEPIRE1_RS05915 | -
1-tetradecanoyl-sn-glycerol 3-phosphate O-acyltransferase (n-C12:0) | H+ + Dodecanoyl-ACP + 1-dodecanoyl-sn-glycerol 3-phosphate → ACP + 1,2-didodecanoyl-sn-glycerol 3-phosphate | cytosol | 2.3.1.51 | TEPIRE1_RS00785 and TEPIRE1_RS06720 | -
CDP-diacylglycerol synthetase (n-C12:0) | CTP + 1,2-didodecanoyl-sn-glycerol 3-phosphate ⇌ PPi + H+ + CDP-1,2-didodecanoylglycerol | cytosol | 2.7.7.41 | TEPIRE1_RS06280 | -
diacylglycerol kinase (n-C12:0) | ATP + 1,2-Diacyl-sn-glycerol didodecanoyl ⇌ ADP + 1,2-didodecanoyl-sn-glycerol 3-phosphate | cytosol | 2.7.1.107 | TEPIRE1_RS05525 | -
Lysophospholipase L2 (2-acylglycerophosphotidate, n-C16:0) | H2O + 2-hexadecanoyl-sn-glycerol 3-phosphate ⇌ 2 H+ + Glycerol-3-phosphate + Palmitate | cytosol | 3.1.1.5 | TEPIRE1_RS02700 | -
glycerol-3-phosphate acyltransferase (C14:0) | Glycerol-3-phosphate + Myristoyl-ACP → ACP + 1-tetradecanoyl-sn-glycerol 3-phosphate | cytosol | 2.3.1.15 | TEPIRE1_RS05910 and TEPIRE1_RS02825 and TEPIRE1_RS05915 | -
1-tetradecanoyl-sn-glycerol 3-phosphate O-acyltransferase (n-C14:0) | H+ + Myristoyl-ACP + 1-tetradecanoyl-sn-glycerol 3-phosphate → ACP + 1,2-ditetradecanoyl-sn-glycerol 3-phosphate | cytosol | 2.3.1.51 | TEPIRE1_RS00785 and TEPIRE1_RS06720 | -
CDP-diacylglycerol synthetase (n-C14:0) | CTP + 1,2-ditetradecanoyl-sn-glycerol 3-phosphate ⇌ PPi + H+ + CDP-1,2-ditetradecanoylglycerol | cytosol | 2.7.7.41 | TEPIRE1_RS06280 | -
diacylglycerol kinase (n-C14:0) | ATP + 1,2-Diacyl-sn-glycerol ditetradecanoyl ⇌ ADP + 1,2-ditetradecanoyl-sn-glycerol 3-phosphate | cytosol | 2.7.1.107 | TEPIRE1_RS05525 | -
Lysophospholipase L1 (2-acylglycerophosphotidate, n-C14:0) (periplasm) | H2O + 1-tetradecanoyl-sn-glycerol 3-phosphate ⇌ H+ + Glycerol-3-phosphate + Myristic acid | cytosol | 3.1.1.5 | TEPIRE1_RS02700 | -
glycerol-3-phosphate acyltransferase (C18:1) | 2 H+ + Glycerol-3-phosphate + Octadecenoyl-ACP → ACP + 1-octadec-11-enoyl-sn-glycerol 3-phosphate | cytosol | 2.3.1.15 | TEPIRE1_RS02825 and TEPIRE1_RS05910 and TEPIRE1_RS05915 | -
1-octadec-7-enoyl-sn-glycerol 3-phosphate O-acyltransferase (n-C18:1) | H+ + Octadecenoyl-ACP + 1-octadec-11-enoyl-sn-glycerol 3-phosphate → ACP + 1,2-dioctadec-11-enoyl-sn-glycerol 3-phosphate | cytosol | 2.3.1.51 | TEPIRE1_RS00785 and TEPIRE1_RS06720 | -
diacylglycerol kinase (n-C18:1) | ATP + 1,2-Diacyl-sn-glycerol dioctadec-11-enoyl ⇌ ADP + 1,2-dioctadec-11-enoyl-sn-glycerol 3-phosphate | cytosol | 2.7.1.107 | TEPIRE1_RS05525 | -
CDP-diacylglycerol synthetase (n-C18:1) | CTP + 1,2-dioctadec-11-enoyl-sn-glycerol 3-phosphate ⇌ PPi + H+ + CDP-1,2-dioctadec-11-enoylglycerol | cytosol | 2.7.7.41 | TEPIRE1_RS06280 | -
Lysophospholipase L2 (2-acylglycerophosphotidate, n-C14:0) | H2O + 2-tetradecanoyl-sn-glycerol 3-phosphate ⇌ 2 H+ + Glycerol-3-phosphate + Myristic acid | cytosol | 3.1.1.5 | TEPIRE1_RS02700 | -
glycerol-3-phosphate acyltransferase (C14:1) | 2 H+ + Glycerol-3-phosphate + Tetradecenoyl-ACP → ACP + 1-tetradec-7-enoyl-sn-glycerol 3-phosphate | cytosol | 2.3.1.15 | TEPIRE1_RS02825 and TEPIRE1_RS05910 and TEPIRE1_RS05915 | -
Lysophospholipase L1 (2-acylglycerophosphotidate, n-C14:1) (periplasm) | H2O + 1-tetradec-7-enoyl-sn-glycerol 3-phosphate → 2 H+ + Glycerol-3-phosphate + tetradecenoate | cytosol | 3.1.1.5 | TEPIRE1_RS02700 | -
glycerol-3-phosphate acyltransferase (C16:1) | 2 H+ + Glycerol-3-phosphate + Hexadecenoyl-ACP → ACP + 1-hexadec-9-enoyl-sn-glycerol 3-phosphate | cytosol | 2.3.1.15 | TEPIRE1_RS05910 and TEPIRE1_RS02825 and TEPIRE1_RS05915 | -
1-hexadec-7-enoyl-sn-glycerol 3-phosphate O-acyltransferase (n-C16:1) | H+ + Hexadecenoyl-ACP + 1-hexadec-9-enoyl-sn-glycerol 3-phosphate → ACP + 1,2-dihexadec-9-enoyl-sn-glycerol 3-phosphate | cytosol | 2.3.1.51 | TEPIRE1_RS00785 and TEPIRE1_RS06720 | -
CDP-diacylglycerol synthetase (n-C16:1) | CTP + 1,2-dihexadec-9-enoyl-sn-glycerol 3-phosphate ⇌ PPi + H+ + CDP-1,2-dihexadec-9-enoylglycerol | cytosol | 2.7.7.41 | TEPIRE1_RS06280 | -
diacylglycerol kinase (n-C16:1) | ATP + 1,2-Diacyl-sn-glycerol dihexadec-9-enoyl ⇌ ADP + 1,2-dihexadec-9-enoyl-sn-glycerol 3-phosphate | cytosol | 2.7.1.107 | TEPIRE1_RS05525 | -
Lysophospholipase L1 (2-acylglycerophosphotidate, n-C16:1) (periplasm) | H2O + 1-hexadec-9-enoyl-sn-glycerol 3-phosphate ⇌ 2 H+ + Glycerol-3-phosphate + hexadecenoate | cytosol | 3.1.1.5 | TEPIRE1_RS02700 | -
glycerol-3-phosphate acyltransferase (C16:0) | 2 H+ + Glycerol-3-phosphate + Palmitoyl-ACP → ACP + 1-hexadecanoyl-sn-glycerol 3-phosphate | cytosol | 2.3.1.15 | TEPIRE1_RS02825 and TEPIRE1_RS05910 and TEPIRE1_RS05915 | -
1-hexadecanoyl-sn-glycerol 3-phosphate O-acyltransferase (n-C16:0) | H+ + Palmitoyl-ACP + 1-hexadecanoyl-sn-glycerol 3-phosphate → ACP + 1,2-dihexadecanoyl-sn-glycerol 3-phosphate | cytosol | 2.3.1.51 | TEPIRE1_RS00785 and TEPIRE1_RS06720 | -
diacylglycerol kinase (n-C16:0) | ATP + 1,2-Diacyl-sn-glycerol dihexadecanoyl ⇌ ADP + 1,2-dihexadecanoyl-sn-glycerol 3-phosphate | cytosol | 2.7.1.107 | TEPIRE1_RS05525 | -
CDP-diacylglycerol synthetase (n-C16:0) | CTP + 1,2-dihexadecanoyl-sn-glycerol 3-phosphate ⇌ PPi + H+ + CDP-1,2-dihexadecanoylglycerol | cytosol | 2.7.7.41 | TEPIRE1_RS06280 | -
CDPglycerol phosphoglycerohydrolase | CMP + 2 H+ + Glycerol-3-phosphate → H2O + CDPglycerol | cytosol | 3.6.1.16 | - | -
Lysophospholipase L1 (2-acylglycerophosphoglycerol, n-C16:1) (periplasm) | H2O + 1-Acyl-sn-glycero-3-phosphoglycerol hexadec-9-enoyl ⇌ H+ + Glycerophosphoglycerol + hexadecenoate | cytosol | 3.1.1.5 | TEPIRE1_RS02700 | -
Lysophospholipase L2 (2-acylglycerophosphoglycerol, n-C12:0) | H2O + 2-Acyl-sn-glycero-3-phosphoglycerol dodecanoyl ⇌ H+ + ddca + Glycerophosphoglycerol | cytosol | 3.1.1.5 | TEPIRE1_RS02700 | -
Lysophospholipase L1 (2-acylglycerophosphoethanolamine, n-C12:0) (periplasm) | H2O + 1-Acyl-sn-glycero-3-phosphoethanolamine dodecanoyl ⇌ H+ + Glycerophosphoethanolamine + ddca | cytosol | 3.1.1.5 | TEPIRE1_RS02700 | -
Lysophospholipase L2 (2-acylglycerophosphoethanolamine, n-C18:1) | H2O + 2-Acyl-sn-glycero-3-phosphoethanolamine octadec-11-enoyl ⇌ H+ + Glycerophosphoethanolamine + octadecenoate | cytosol | 3.1.1.5 | TEPIRE1_RS02700 | -
Lysophospholipase L2 (2-acylglycerophosphoethanolamine, n-C14:0) | H2O + 2-Acyl-sn-glycero-3-phosphoethanolamine tetradecanoyl ⇌ H+ + Glycerophosphoethanolamine + Myristic acid | cytosol | 3.1.1.5 | TEPIRE1_RS02700 | -
Lysophospholipase L2 (2-acylglycerophosphoethanolamine, n-C18:0) | H2O + 2-Acyl-sn-glycero-3-phosphoethanolamine (n-C18:0) ⇌ H+ + Glycerophosphoethanolamine + ocdca | cytosol | 3.1.1.5 | TEPIRE1_RS02700 | -
Lysophospholipase L1 (2-acylglycerophosphoethanolamine, n-C14:0) (periplasm) | H2O + 1-Acyl-sn-glycero-3-phosphoethanolamine tetradecanoyl ⇌ H+ + Glycerophosphoethanolamine + Myristic acid | cytosol | 3.1.1.5 | TEPIRE1_RS02700 | -
Lysophospholipase L1 (2-acylglycerophosphoethanolamine, n-C16:0) (periplasm) | H2O + 1-Acyl-sn-glycero-3-phosphoethanolamine hexadecanoyl ⇌ H+ + Palmitate + Glycerophosphoethanolamine | cytosol | 3.1.1.5 | TEPIRE1_RS02700 | -
Lysophospholipase L1 (2-acylglycerophosphoglycerol, n-C16:0) (periplasm) | H2O + 1-Acyl-sn-glycero-3-phosphoglycerol hexadecanoyl ⇌ H+ + Palmitate + Glycerophosphoglycerol | cytosol | 3.1.1.5 | TEPIRE1_RS02700 | -
Lysophospholipase L2 (2-acylglycerophosphoglycerol, n-C16:0) | H2O + 2-Acyl-sn-glycero-3-phosphoglycerol hexadecanoyl ⇌ H+ + Palmitate + Glycerophosphoglycerol | cytosol | 3.1.1.5 | TEPIRE1_RS02700 | -
Lysophospholipase L1 (2-acylglycerophosphoglycerol, n-C18:0) (periplasm) | H2O + 1-Acyl-sn-glycero-3-phosphoglycerol octadecanoyl ⇌ H+ + ocdca + Glycerophosphoglycerol | cytosol | 3.1.1.5 | TEPIRE1_RS02700 | -
Lysophospholipase L2 (2-acylglycerophosphoglycerol, n-C18:0) | H2O + 2-Acyl-sn-glycero-3-phosphoglycerol octadecanoyl ⇌ H+ + ocdca + Glycerophosphoglycerol | cytosol | 3.1.1.5 | TEPIRE1_RS02700 | -
Lysophospholipase L1 (2-acylglycerophosphoglycerol, n-C14:1) (periplasm) | H2O + 1-Acyl-sn-glycero-3-phosphoglycerol tetradec-7-enoyl ⇌ H+ + Glycerophosphoglycerol + tetradecenoate | cytosol | 3.1.1.5 | TEPIRE1_RS02700 | -
Lysophospholipase L2 (2-acylglycerophosphoglycerol, n-C14:0) | H2O + 2-Acyl-sn-glycero-3-phosphoglycerol tetradecanoyl ⇌ H+ + Glycerophosphoglycerol + Myristic acid | cytosol | 3.1.1.5 | TEPIRE1_RS02700 | -
Lysophospholipase L2 (2-acylglycerophosphoglycerol, n-C18:1) | H2O + 2-Acyl-sn-glycero-3-phosphoglycerol octadec-11-enoyl ⇌ H+ + Glycerophosphoglycerol + octadecenoate | cytosol | 3.1.1.5 | TEPIRE1_RS02700 | -
Lysophospholipase L1 (2-acylglycerophosphoglycerol, n-C12:0) (periplasm) | H2O + 1-Acyl-sn-glycero-3-phosphoglycerol dodecanoyl ⇌ H+ + ddca + Glycerophosphoglycerol | cytosol | 3.1.1.5 | TEPIRE1_RS02700 | -
Lysophospholipase L1 (2-acylglycerophosphoglycerol, n-C14:0) (periplasm) | H2O + 1-Acyl-sn-glycero-3-phosphoglycerol tetradecanoyl ⇌ H+ + Glycerophosphoglycerol + Myristic acid | cytosol | 3.1.1.5 | TEPIRE1_RS02700 | -
Lysophospholipase L1 (2-acylglycerophosphoglycerol, n-C18:1) (periplasm) | H2O + 1-Acyl-sn-glycero-3-phosphoglycerol octadec-11-enoyl ⇌ H+ + Glycerophosphoglycerol + octadecenoate | cytosol | 3.1.1.5 | TEPIRE1_RS02700 | -
Lysophospholipase L2 (2-acylglycerophosphoglycerol, n-C16:1) | H2O + 2-Acyl-sn-glycero-3-phosphoglycerol hexadec-9-enoyl ⇌ H+ + Glycerophosphoglycerol + hexadecenoate | cytosol | 3.1.1.5 | TEPIRE1_RS02700 | -
Lysophospholipase L2 (2-acylglycerophosphoethanolamine, n-C16:1) | H2O + 2-Acyl-sn-glycero-3-phosphoethanolamine hexadec-9-enoyl ⇌ H+ + Glycerophosphoethanolamine + hexadecenoate | cytosol | 3.1.1.5 | TEPIRE1_RS02700 | -
Lysophospholipase L1 (2-acylglycerophosphoethanolamine, n-C14:1) (periplasm) | H2O + 1-Acyl-sn-glycero-3-phosphoethanolamine tetradec-7-enoyl ⇌ H+ + Glycerophosphoethanolamine + tetradecenoate | cytosol | 3.1.1.5 | TEPIRE1_RS02700 | -
1-tetradec-7-enoyl-sn-glycerol 3-phosphate O-acyltransferase (n-C14:1) | H+ + Tetradecenoyl-ACP + 1-tetradec-7-enoyl-sn-glycerol 3-phosphate → ACP + 1,2-ditetradec-7-enoyl-sn-glycerol 3-phosphate | cytosol | 2.3.1.51 | TEPIRE1_RS00785 and TEPIRE1_RS06720 | -
diacylglycerol kinase (n-C14:1) | ATP + 1,2-Diacyl-sn-glycerol ditetradec-7-enoyl ⇌ ADP + 1,2-ditetradec-7-enoyl-sn-glycerol 3-phosphate | cytosol | 2.7.1.107 | TEPIRE1_RS05525 | -
CDP-diacylglycerol synthetase (n-C14:1) | CTP + 1,2-ditetradec-7-enoyl-sn-glycerol 3-phosphate ⇌ PPi + H+ + CDP-1,2-ditetradec-7-enoylglycerol | cytosol | 2.7.7.41 | TEPIRE1_RS06280 | -
1-octadecanoyl-sn-glycerol 3-phosphate O-acyltransferase (n-C18:0) | 2 H+ + Octadecanoyl-ACP + 1-octadecanoyl-sn-glycerol 3-phosphate → ACP + 1,2-dioctadecanoyl-sn-glycerol 3-phosphate | cytosol | 2.3.1.51 | TEPIRE1_RS00785 and TEPIRE1_RS06720 | -
CDP-diacylglycerol synthetase (n-C18:0) | CTP + 1,2-dioctadecanoyl-sn-glycerol 3-phosphate ⇌ PPi + H+ + CDP-1,2-dioctadecanoylglycerol | cytosol | 2.7.7.41 | TEPIRE1_RS06280 | -
Phosphatidylserine syntase (n-C18:0) | L-Serine + CDP-1,2-dioctadecanoylglycerol → CMP + 2 H+ + phosphatidylserine dioctadecanoyl | cytosol | 2.7.8.8 | - | -
Phosphatidylserine decarboxylase (n-C18:0) | 2 H+ + phosphatidylserine dioctadecanoyl → CO2 + phosphatidylethanolamine dioctadecanoyl | cytosol | 4.1.1.65 | - | -
diacylglycerol kinase (n-C18:0) | ATP + 1,2-Diacyl-sn-glycerol dioctadecanoyl ⇌ ADP + 1,2-dioctadecanoyl-sn-glycerol 3-phosphate | cytosol | 2.7.1.107 | TEPIRE1_RS05525 | -
cardiolipin hydrolase (periplasm, n-C18:0) | 1,2-dioctadecanoyl-sn-glycerol 3-phosphate + Phosphatidylglycerol dioctadecanoyl → H2O + cardiolipin tetraoctadecanoyl | cytosol | - | - | -
cardiolipin synthase (periplasmic, n-C18:0) | Glycerol + cardiolipin tetraoctadecanoyl → 2 Phosphatidylglycerol dioctadecanoyl | cytosol | - | - | -
Lysophospholipase L2 (2-acylglycerophosphoglycerol, n-C14:1) | H2O + 2-Acyl-sn-glycero-3-phosphoglycerol tetradec-7-enoyl → H+ + Glycerophosphoglycerol + tetradecenoate | cytosol | 3.1.1.5 | TEPIRE1_RS02700 | -
Lysophospholipase L2 (2-acylglycerophosphoethanolamine, n-C14:1) | H2O + 2-Acyl-sn-glycero-3-phosphoethanolamine tetradec-7-enoyl → H+ + Glycerophosphoethanolamine + tetradecenoate | cytosol | 3.1.1.5 | TEPIRE1_RS02700 | -
Lysophospholipase L1 (2-acylglycerophosphoethanolamine, n-C18:0) (periplasm) | H2O + H+ + L-2-Lysophosphatidylethanolamine → Glycerophosphoethanolamine + ocdca | cytosol | 3.1.1.5 | TEPIRE1_RS02700 | -
Lysophospholipase L2 (2-acylglycerophosphotidate, n-C14:1) | H2O + 2-tetradec-7-enoyl-sn-glycerol 3-phosphate → 2 H+ + Glycerol-3-phosphate + tetradecenoate | cytosol | 3.1.1.5 | TEPIRE1_RS02700 | -